Sterol Biosynthesis in an organism or community that the file does not name
Subsystem of SRR9220133.asm1 (Gibbons-Lab/2021_microbiome_course_data), a genome-scale metabolic model of an organism or community that the file does not name. It holds 4 reactions and 1 gene.
The model file names no subsystems; reactions are grouped by the subsystem or pathway that their identifiers have in BiGG, VMH, KEGG or MetaCyc, so a group may be only a fragment of its pathway.

1. Hydroxymethylglutaryl CoA reductase, EC 1.1.1.34
   CoA + R Mevalonate + 2 NADP+ <-> 2 H+ + Hydroxymethylglutaryl CoA + 2 NADPH  (cytosol)

2. Mevalonate kinase  atp, EC 2.7.1.36
   ATP + R Mevalonate -> R 5 Phosphomevalonate + ADP + H+  (cytosol)
   Genes: k141_84_225

3. Phosphomevalonate kinase, EC 2.7.4.2
   R 5 Phosphomevalonate + ATP -> R 5 Diphosphomevalonate + ADP  (cytosol)

4. Diphosphomevalonate decarboxylase, EC 4.1.1.33
   R 5 Diphosphomevalonate + ATP -> ADP + CO2 + Isopentenyl diphosphate + Phosphate  (cytosol)